One subsystem of model_pulcherrima_curado (saranicolesousa/S4WC), a genome-scale metabolic model of an organism or community that the file does not name: 3 reactions and 1 gene.
The model file names no subsystems; reactions are grouped by the subsystem or pathway that their identifiers have in BiGG, VMH, KEGG or MetaCyc, so a group may be only a fragment of its pathway.

- water + diphosphate(3-) => H+ + 2 hydrogenphosphate in the cytosol. diphosphate phosphohydrolase (3.6.1.1), encoded by QBM90569.1.
- water + diphosphate(3-) => H+ + 2 hydrogenphosphate in the mitochondrion. diphosphate phosphohydrolase (3.6.1.1), encoded by QBM90569.1.
- water + diphosphate(3-) => H+ + 2 hydrogenphosphate in the endoplasmic reticulum. diphosphate phosphohydrolase (3.6.1.1), encoded by QBM90569.1.

Subsystem: (aminomethyl)phosphonate degradation